Pathway: Biosynthesis of secondary metabolites - Shewanella sp. YLB-09
KEGG pathway shey01110
Organism: Shewanella sp. YLB-09 (Prokaryotes > Bacteria > other Gammaproteobacteria > Shewanella)
Projected from a reference pathway through KEGG orthologs, so not all of it need apply to this organism.
Only part of this genome's gene assignments is listed here.
Class: Pathway map

[Leucine biosynthesis, 2-oxoisovalerate => 2-oxoisocaproate (module M00432, complete in this genome)]
1. 3-Methyl-2-oxobutanoic acid + Acetyl-CoA <=> alpha-Isopropylmalate. alpha-Isopropylmalate + CoA <=> Acetyl-CoA + 3-Methyl-2-oxobutanoic acid + H2O (R01213, EC 2.3.3.13). Catalysed by 2-isopropylmalate synthase: leuA (FS418_01695), leuA (FS418_03305).
2. alpha-Isopropylmalate <=> (2R,3S)-3-Isopropylmalate. alpha-Isopropylmalate <=> 2-Isopropylmaleate + H2O (R03968, EC 4.2.1.33). Catalysed by 3-isopropylmalate/(R)-2-methylmalate dehydratase small subunit: leuD (FS418_01710), leuD (FS418_03320). Then: (2R,3S)-3-Isopropylmalate <=> 2-Isopropylmaleate + H2O (R04001, EC 4.2.1.33). Catalysed by 3-isopropylmalate/(R)-2-methylmalate dehydratase small subunit: leuD.
3. (2R,3S)-3-Isopropylmalate => 4-Methyl-2-oxopentanoate. (2R,3S)-3-Isopropylmalate + NAD+ <=> (2S)-2-Isopropyl-3-oxosuccinate + NADH + H+ (R04426, EC 1.1.1.85). Catalysed by 3-isopropylmalate dehydrogenase: leuB (FS418_01700), leuB (FS418_03310). Then: 4-Methyl-2-oxopentanoate + CO2 <=> (2S)-2-Isopropyl-3-oxosuccinate (R01652). Non-enzymatic.

[Cysteine biosynthesis, serine => cysteine (module M00021, complete in this genome)]
1. L-Serine <=> O-Acetyl-L-serine. L-Serine + Acetyl-CoA <=> O-Acetyl-L-serine + CoA (R00586, EC 2.3.1.30). Catalysed by serine O-acetyltransferase: cysE (FS418_16770).
2. O-Acetyl-L-serine + Hydrogen sulfide <=> L-Cysteine. O-Acetyl-L-serine + Hydrogen sulfide <=> L-Cysteine + Acetate (R00897, EC 2.5.1.47). Catalysed by cysteine synthase: cysK (FS418_16515).

[Heme biosynthesis, plants and bacteria, glutamate => heme (module M00121, partly present)]
1. L-Glutamate <=> L-Glutamyl-tRNA(Glu). tRNA(Glu) + L-Glutamate + ATP <=> L-Glutamyl-tRNA(Glu) + Diphosphate + AMP (R05578, EC 6.1.1.17). Catalysed by glutamyl-tRNA synthetase: gltX (FS418_16980).
2. L-Glutamyl-tRNA(Glu) <=> (S)-4-Amino-5-oxopentanoate. L-Glutamyl-tRNA(Glu) + NADPH + H+ <=> (S)-4-Amino-5-oxopentanoate + tRNA(Glu) + NADP+ (R04109, EC 1.2.1.70). Catalysed by glutamyl-tRNA reductase: hemA (FS418_20560).
3. (S)-4-Amino-5-oxopentanoate <=> 5-Aminolevulinate. Reaction R02272.
4. 5-Aminolevulinate <=> Porphobilinogen. 2 5-Aminolevulinate <=> Porphobilinogen + 2 H2O (R00036, EC 4.2.1.24). Catalysed by porphobilinogen synthase: hemB (FS418_04210).
5. Porphobilinogen <=> Hydroxymethylbilane. 4 Porphobilinogen + H2O <=> Hydroxymethylbilane + 4 Ammonia (R00084, EC 2.5.1.61). Catalysed by hydroxymethylbilane synthase: hemC (FS418_04090).
6. Hydroxymethylbilane <=> Uroporphyrinogen III. Reaction R03165.
7. Uroporphyrinogen III <=> Coproporphyrinogen III. Uroporphyrinogen III <=> Coproporphyrinogen III + 4 CO2 (R03197, EC 4.1.1.37). Catalysed by uroporphyrinogen decarboxylase: hemE (FS418_03600).
8. Coproporphyrinogen III <=> Protoporphyrinogen IX. Coproporphyrinogen III + Oxygen <=> Protoporphyrinogen IX + 2 CO2 + 2 H2O (R03220, EC 1.3.3.3). Catalysed by coproporphyrinogen III oxidase: hemF (FS418_00205). Alternatively: Coproporphyrinogen III + 2 S-Adenosyl-L-methionine <=> Protoporphyrinogen IX + 2 CO2 + 2 L-Methionine + 2 5'-Deoxyadenosine (R06895, EC 1.3.98.3). Catalysed by oxygen-independent coproporphyrinogen III oxidase: hemN (FS418_00485), hemN (FS418_02095).
9. Protoporphyrinogen IX => Protoporphyrin. Reaction R03222 or R09489 or R12605.
10. Protoporphyrin <=> Heme. Reaction R00310.

[Glyoxylate cycle (module M00012, partly present)]
1. Acetyl-CoA + Oxaloacetate <=> Citrate. Citrate + CoA <=> Acetyl-CoA + H2O + Oxaloacetate (R00351, EC 2.3.3.5). Catalysed by 2-methylcitrate synthase: prpC (FS418_08585).
2. Citrate <=> cis-Aconitate. Citrate <=> cis-Aconitate + H2O (R01325, EC 4.2.1.3). Catalysed by aconitate hydratase 2 / 2-methylisocitrate dehydratase: acnB (FS418_03585).
3. cis-Aconitate <=> Isocitrate. Isocitrate <=> cis-Aconitate + H2O (R01900, EC 4.2.1.3). Catalysed by aconitate hydratase 2 / 2-methylisocitrate dehydratase: acnB.
4. Isocitrate <=> Glyoxylate. Reaction R00479.
5. Acetyl-CoA + Glyoxylate => (S)-Malate. Reaction R00472 or R00473 then R10612.
6. (S)-Malate <=> Oxaloacetate. (S)-Malate + NAD+ <=> Oxaloacetate + NADH + H+ (R00342, EC 1.1.1.37). Catalysed by malate dehydrogenase: mdh (FS418_06360).

[Further reactions]
  3-Oxo-OPC8-CoA <=> OPC6-CoA. OPC6-CoA + Acetyl-CoA <=> CoA + 3-Oxo-OPC8-CoA (R07891, EC 2.3.1.16). Catalysed by acetyl-CoA acyltransferase: fadA (FS418_00090), fadI (FS418_09815).
  3-Oxo-OPC6-CoA <=> OPC4-CoA. OPC4-CoA + Acetyl-CoA <=> CoA + 3-Oxo-OPC6-CoA (R07895, EC 2.3.1.16). Catalysed by acetyl-CoA acyltransferase: fadA, fadI.
  3-Oxo-OPC4-CoA <=> (+)-7-Isojasmonic acid CoA. (+)-7-Isojasmonic acid CoA + Acetyl-CoA <=> CoA + 3-Oxo-OPC4-CoA (R07899, EC 2.3.1.16). Catalysed by acetyl-CoA acyltransferase: fadA, fadI.
  Acetyl-CoA <=> Acetoacetyl-CoA. 2 Acetyl-CoA <=> CoA + Acetoacetyl-CoA (R00238, EC 2.3.1.16). Catalysed by acetyl-CoA acyltransferase: fadA, fadI.
  Pyruvate <=> (S)-2-Acetolactate. (S)-2-Acetolactate + CO2 <=> 2 Pyruvate (R00226, EC 2.2.1.6). Catalysed by acetolactate synthase I/III small subunit: ilvN (FS418_11480).
  (S)-2-Acetolactate <=> 3-Hydroxy-3-methyl-2-oxobutanoic acid (R05071, EC 1.1.1.86). Catalysed by ketol-acid reductoisomerase: ilvC (FS418_03885).
  3-Hydroxy-3-methyl-2-oxobutanoic acid <=> (R)-2,3-Dihydroxy-3-methylbutanoate. (R)-2,3-Dihydroxy-3-methylbutanoate + NADP+ <=> 3-Hydroxy-3-methyl-2-oxobutanoic acid + NADPH + H+ (R04440, EC 1.1.1.86). Catalysed by ketol-acid reductoisomerase: ilvC.
  2-Oxobutanoate <=> (S)-2-Aceto-2-hydroxybutanoate. Pyruvate + 2-Oxobutanoate <=> (S)-2-Aceto-2-hydroxybutanoate + CO2 (R08648, EC 2.2.1.6). Catalysed by acetolactate synthase I/III small subunit: ilvN.
  (S)-2-Aceto-2-hydroxybutanoate <=> (R)-3-Hydroxy-3-methyl-2-oxopentanoate (R05069, EC 1.1.1.86). Catalysed by ketol-acid reductoisomerase: ilvC.
  (R)-3-Hydroxy-3-methyl-2-oxopentanoate <=> (R)-2,3-Dihydroxy-3-methylpentanoate. (R)-2,3-Dihydroxy-3-methylpentanoate + NADP+ <=> (R)-3-Hydroxy-3-methyl-2-oxopentanoate + NADPH + H+ (R05068, EC 1.1.1.86). Catalysed by ketol-acid reductoisomerase: ilvC.
  5-Phospho-alpha-D-ribose 1-diphosphate <=> 1-(5-Phospho-D-ribosyl)-ATP. 1-(5-Phospho-D-ribosyl)-ATP + Diphosphate <=> ATP + 5-Phospho-alpha-D-ribose 1-diphosphate (R01071, EC 2.4.2.17). Catalysed by ATP phosphoribosyltransferase: hisG (FS418_11975).
  D-erythro-1-(Imidazol-4-yl)glycerol 3-phosphate <=> 3-(Imidazol-4-yl)-2-oxopropyl phosphate. D-erythro-1-(Imidazol-4-yl)glycerol 3-phosphate <=> 3-(Imidazol-4-yl)-2-oxopropyl phosphate + H2O (R03457, EC 4.2.1.19). Catalysed by imidazoleglycerol-phosphate dehydratase / histidinol-phosphatase: hisB (FS418_11960).
  L-Histidinol phosphate <=> L-Histidinol. L-Histidinol phosphate + H2O <=> L-Histidinol + Orthophosphate (R03013, EC 3.1.3.15). Catalysed by imidazoleglycerol-phosphate dehydratase / histidinol-phosphatase: hisB.
  Glycine <=> L-Serine. 5,10-Methylenetetrahydrofolate + Glycine + H2O <=> Tetrahydrofolate + L-Serine (R00945, EC 2.1.2.1). Catalysed by glycine hydroxymethyltransferase: FS418_19765.
  Glycine <=> Ammonia. Glycine + Tetrahydrofolate + NAD+ <=> 5,10-Methylenetetrahydrofolate + Ammonia + CO2 + NADH + H+ (R01221, EC 1.4.1.27). Catalysed by dihydrolipoyl dehydrogenase: lpdA (FS418_03555); glycine cleavage system T protein (aminomethyltransferase): gcvT (FS418_21595); glycine cleavage system H protein: gcvH (FS418_21590).
  GTP <=> 2,5-Diamino-6-(5-phospho-D-ribosylamino)pyrimidin-4(3H)-one. GTP + 4 H2O <=> Formate + 2,5-Diamino-6-(5-phospho-D-ribosylamino)pyrimidin-4(3H)-one + 2 Orthophosphate (R00425, EC 3.5.4.25). Catalysed by GTP cyclohydrolase II: ribA (FS418_09715); 3,4-dihydroxy 2-butanone 4-phosphate synthase / GTP cyclohydrolase II: ribB (FS418_19745).
  D-Ribulose 5-phosphate <=> L-3,4-Dihydroxybutan-2-one 4-phosphate. D-Ribulose 5-phosphate <=> L-3,4-Dihydroxybutan-2-one 4-phosphate + Formate (R07281, EC 4.1.99.12). Catalysed by 3,4-dihydroxy 2-butanone 4-phosphate synthase / GTP cyclohydrolase II: ribB.
  5-Amino-6-(1-D-ribitylamino)uracil + L-3,4-Dihydroxybutan-2-one 4-phosphate <=> 6,7-Dimethyl-8-(D-ribityl)lumazine. 5-Amino-6-(1-D-ribitylamino)uracil + L-3,4-Dihydroxybutan-2-one 4-phosphate <=> 6,7-Dimethyl-8-(D-ribityl)lumazine + 2 H2O + Orthophosphate (R04457, EC 2.5.1.78). Catalysed by 6,7-dimethyl-8-ribityllumazine synthase: ribE (FS418_19740).
  2-C-Methyl-D-erythritol 2,4-cyclodiphosphate <=> 1-Hydroxy-2-methyl-2-butenyl 4-diphosphate. 2-C-Methyl-D-erythritol 2,4-cyclodiphosphate + 2 Reduced ferredoxin <=> 1-Hydroxy-2-methyl-2-butenyl 4-diphosphate + H2O + 2 Oxidized ferredoxin (R08689, EC 1.17.7.1). Catalysed by (E)-4-hydroxy-3-methylbut-2-enyl-diphosphate synthase: ispG (FS418_17970).
  2-C-Methyl-D-erythritol 2,4-cyclodiphosphate <=> 1-Hydroxy-2-methyl-2-butenyl 4-diphosphate. 1-Hydroxy-2-methyl-2-butenyl 4-diphosphate + H2O + Oxidized flavodoxin <=> 2-C-Methyl-D-erythritol 2,4-cyclodiphosphate + Reduced flavodoxin (R10859, EC 1.17.7.3). Catalysed by (E)-4-hydroxy-3-methylbut-2-enyl-diphosphate synthase: ispG.
  L-Aspartate <=> 4-Phospho-L-aspartate. ATP + L-Aspartate <=> ADP + 4-Phospho-L-aspartate (R00480, EC 2.7.2.4). Catalysed by aspartate kinase: lysC (FS418_05630); bifunctional aspartokinase / homoserine dehydrogenase 1: thrA (FS418_07640).
  (2S,4S)-4-Hydroxy-2,3,4,5-tetrahydrodipicolinate <=> 2,3,4,5-Tetrahydrodipicolinate. 2,3,4,5-Tetrahydrodipicolinate + NAD+ + H2O <=> (2S,4S)-4-Hydroxy-2,3,4,5-tetrahydrodipicolinate + NADH + H+ (R04198, EC 1.17.1.8). Catalysed by 4-hydroxy-tetrahydrodipicolinate reductase: dapB (FS418_20385).
  (2S,4S)-4-Hydroxy-2,3,4,5-tetrahydrodipicolinate <=> 2,3,4,5-Tetrahydrodipicolinate. 2,3,4,5-Tetrahydrodipicolinate + NADP+ + H2O <=> (2S,4S)-4-Hydroxy-2,3,4,5-tetrahydrodipicolinate + NADPH + H+ (R04199, EC 1.17.1.8). Catalysed by 4-hydroxy-tetrahydrodipicolinate reductase: dapB.
  LL-2,6-Diaminoheptanedioate <=> meso-2,6-Diaminoheptanedioate (R02735, EC 5.1.1.7). Catalysed by diaminopimelate epimerase: dapF (FS418_04110).
  2-Dehydro-3-deoxy-D-arabino-heptonate 7-phosphate <=> 3-Dehydroquinate. 2-Dehydro-3-deoxy-D-arabino-heptonate 7-phosphate <=> 3-Dehydroquinate + Orthophosphate (R03083, EC 4.2.3.4). Catalysed by 3-dehydroquinate synthase: aroB (FS418_25005).
  Shikimate <=> Shikimate 3-phosphate. ATP + Shikimate <=> ADP + Shikimate 3-phosphate (R02412, EC 2.7.1.71). Catalysed by shikimate kinase: aroK (FS418_25010).
  Shikimate 3-phosphate <=> 5-O-(1-Carboxyvinyl)-3-phosphoshikimate. Phosphoenolpyruvate + Shikimate 3-phosphate <=> Orthophosphate + 5-O-(1-Carboxyvinyl)-3-phosphoshikimate (R03460, EC 2.5.1.19). Catalysed by 3-phosphoshikimate 1-carboxyvinyltransferase: aroA (FS418_14100).
  D-Glucose 1-phosphate <=> ADP-glucose. ATP + D-Glucose 1-phosphate <=> Diphosphate + ADP-glucose (R00948, EC 2.7.7.27). Catalysed by glucose-1-phosphate adenylyltransferase: glgC (FS418_08155).
  L-Glutamine <=> Carbamoyl phosphate. 2 ATP + L-Glutamine + HCO3- + H2O <=> 2 ADP + Orthophosphate + L-Glutamate + Carbamoyl phosphate (R00575, EC 6.3.5.5). Catalysed by carbamoyl-phosphate synthase large subunit: carB (FS418_20375); carbamoyl-phosphate synthase small subunit: carA (FS418_20380).
  L-Citrulline <=> N-(L-Arginino)succinate. ATP + L-Citrulline + L-Aspartate <=> AMP + Diphosphate + N-(L-Arginino)succinate (R01954, EC 6.3.4.5). Catalysed by argininosuccinate synthase: FS418_25050.
  3-Methyl-2-oxobutanoic acid <=> 2-Dehydropantoate. 5,10-Methylenetetrahydrofolate + 3-Methyl-2-oxobutanoic acid + H2O <=> Tetrahydrofolate + 2-Dehydropantoate (R01226, EC 2.1.2.11). Catalysed by 3-methyl-2-oxobutanoate hydroxymethyltransferase: panB (FS418_05450).
  L-Aspartate 4-semialdehyde <=> L-Homoserine. L-Homoserine + NAD+ <=> L-Aspartate 4-semialdehyde + NADH + H+ (R01773, EC 1.1.1.3). Catalysed by bifunctional aspartokinase / homoserine dehydrogenase 1: thrA.
  L-Aspartate 4-semialdehyde <=> L-Homoserine. L-Homoserine + NADP+ <=> L-Aspartate 4-semialdehyde + NADPH + H+ (R01775, EC 1.1.1.3). Catalysed by bifunctional aspartokinase / homoserine dehydrogenase 1: thrA.
  Chorismate <=> Prephenate (R01715, EC 5.4.99.5). Catalysed by chorismate mutase / prephenate dehydrogenase: tyrA (FS418_07585).
  trans,trans-Farnesyl diphosphate <=> all-trans-Octaprenyl diphosphate. trans,trans-Farnesyl diphosphate + 5 Isopentenyl diphosphate <=> all-trans-Octaprenyl diphosphate + 5 Diphosphate (R09248, EC 2.5.1.90). Catalysed by octaprenyl-diphosphate synthase: ispB (FS418_06365).
  Acetate <=> Acetyl-CoA. ATP + Acetate + CoA <=> AMP + Diphosphate + Acetyl-CoA (R00235, EC 6.2.1.1). Catalysed by acetyl-CoA synthetase: acs (FS418_15610).
  Propanoyl-CoA + Acetyl-CoA <=> 2-Methylacetoacetyl-CoA. Propanoyl-CoA + Acetyl-CoA <=> CoA + 2-Methylacetoacetyl-CoA (R00927, EC 2.3.1.16). Catalysed by acetyl-CoA acyltransferase: fadA, fadI.
  Pyruvate <=> Phosphoenolpyruvate. ATP + Pyruvate <=> ADP + Phosphoenolpyruvate (R00200, EC 2.7.1.40). Catalysed by pyruvate kinase: pyk (FS418_12825).
  Pyruvate <=> Acetyl-CoA. Pyruvate + CoA + NAD+ <=> Acetyl-CoA + CO2 + NADH + H+ (R00209, EC 1.2.1.104). Catalysed by pyruvate dehydrogenase E1 component: aceE (FS418_03545); dihydrolipoyl dehydrogenase: lpdA.
  2-Oxoglutarate <=> Succinyl-CoA. 2-Oxoglutarate + CoA + NAD+ <=> Succinyl-CoA + CO2 + NADH + H+ (R08549, EC 1.2.1.105). Catalysed by 2-oxoglutarate dehydrogenase E1 component: sucA (FS418_10765); dihydrolipoyl dehydrogenase: lpdA; 2-oxoglutarate dehydrogenase E2 component (dihydrolipoamide succinyltransferase): odhB (FS418_10770).
  L-Glutamate <=> 2-Oxoglutarate. 2 L-Glutamate + NADP+ <=> L-Glutamine + 2-Oxoglutarate + NADPH + H+ (R00114, EC 1.4.1.13). Catalysed by glutamate synthase (NADPH) large chain: gltB (FS418_07225).
  L-Glutamate <=> L-Glutamyl 5-phosphate. ATP + L-Glutamate <=> ADP + L-Glutamyl 5-phosphate (R00239, EC 2.7.2.11). Catalysed by glutamate 5-kinase: proB (FS418_07510).
  Uroporphyrinogen I <=> Coproporphyrinogen I. Uroporphyrinogen I <=> Coproporphyrinogen I + 4 CO2 (R04972, EC 4.1.1.37). Catalysed by uroporphyrinogen decarboxylase: hemE.
  3-Phospho-D-glycerate <=> 3-Phospho-D-glyceroyl phosphate. ATP + 3-Phospho-D-glycerate <=> ADP + 3-Phospho-D-glyceroyl phosphate (R01512, EC 2.7.2.3). Catalysed by phosphoglycerate kinase: pgk (FS418_05980).
  L-Serine <=> Pyruvate. L-Serine <=> Pyruvate + Ammonia (R00220, EC 4.3.1.19). Catalysed by threonine dehydratase: ilvA (FS418_03915).
  Ammonia <=> L-Glutamine. L-Glutamine + H2O <=> L-Glutamate + Ammonia (R00256, EC 3.5.1.2, 6.3.5.5). Catalysed by glutaminase: glsB (FS418_07925); carbamoyl-phosphate synthase large subunit: carB; carbamoyl-phosphate synthase small subunit: carA.
  L-Proline <=> (S)-1-Pyrroline-5-carboxylate. L-Proline + Quinone <=> (S)-1-Pyrroline-5-carboxylate + Hydroquinone (R01253, EC 1.5.5.2). Catalysed by RHH-type transcriptional regulator, proline utilization regulon repressor / proline dehydrogenase / delta 1-pyrroline-5-carboxylate dehydrogenase: putA (FS418_22700).
  ATP + Glycerol <=> ADP + sn-Glycerol 3-phosphate (R00847, EC 2.7.1.30). Catalysed by glycerol kinase: glpK (FS418_01725).
  Phosphatidylserine <=> Phosphatidylethanolamine. Phosphatidylserine <=> Phosphatidylethanolamine + CO2 (R02055, EC 4.1.1.65). Catalysed by phosphatidylserine decarboxylase: psd (FS418_23040).
  N-Acetyl-L-glutamate 5-semialdehyde <=> N-Acetyl-L-glutamate 5-phosphate. N-Acetyl-L-glutamate 5-semialdehyde + Orthophosphate + NADP+ <=> N-Acetyl-L-glutamate 5-phosphate + NADPH + H+ (R03443, EC 1.2.1.38). Catalysed by N-acetyl-gamma-glutamyl-phosphate reductase: argC (FS418_25065).
  sn-Glycerol 3-phosphate <=> Glycerone phosphate. sn-Glycerol 3-phosphate + NAD+ <=> Glycerone phosphate + NADH + H+ (R00842, EC 1.1.1.94). Catalysed by glycerol-3-phosphate dehydrogenase (NAD(P)+): gpsA (FS418_26545).
  sn-Glycerol 3-phosphate <=> Glycerone phosphate. sn-Glycerol 3-phosphate + NADP+ <=> Glycerone phosphate + NADPH + H+ (R00844, EC 1.1.1.94). Catalysed by glycerol-3-phosphate dehydrogenase (NAD(P)+): gpsA.
  sn-Glycerol 3-phosphate <=> 1-Acyl-sn-glycerol 3-phosphate. sn-Glycerol 3-phosphate + Acyl-CoA <=> 1-Acyl-sn-glycerol 3-phosphate + CoA (R00851, EC 2.3.1.15). Catalysed by glycerol-3-phosphate O-acyltransferase: plsB (FS418_01075), plsB (FS418_02685).
  D-Glyceraldehyde 3-phosphate + D-Fructose 6-phosphate <=> D-Erythrose 4-phosphate + D-Xylulose 5-phosphate. D-Fructose 6-phosphate + D-Glyceraldehyde 3-phosphate <=> D-Erythrose 4-phosphate + D-Xylulose 5-phosphate (R01067, EC 2.2.1.1). Catalysed by transketolase: tkt (FS418_05970).
  D-Glyceraldehyde 3-phosphate + Sedoheptulose 7-phosphate <=> D-Xylulose 5-phosphate + D-Ribose 5-phosphate. Sedoheptulose 7-phosphate + D-Glyceraldehyde 3-phosphate <=> D-Ribose 5-phosphate + D-Xylulose 5-phosphate (R01641, EC 2.2.1.1). Catalysed by transketolase: tkt.
  D-Ribose 5-phosphate <=> 5-Phospho-alpha-D-ribose 1-diphosphate. ATP + D-Ribose 5-phosphate <=> AMP + 5-Phospho-alpha-D-ribose 1-diphosphate (R01049, EC 2.7.6.1). Catalysed by ribose-phosphate pyrophosphokinase: prs (FS418_20575).
  D-Ribose 5-phosphate <=> D-Ribulose 5-phosphate (R01056, EC 5.3.1.6). Catalysed by ribose 5-phosphate isomerase A: rpiA (FS418_06130).
  D-Glyceraldehyde 3-phosphate + Sedoheptulose 7-phosphate <=> D-Erythrose 4-phosphate + D-Fructose 6-phosphate. Sedoheptulose 7-phosphate + D-Glyceraldehyde 3-phosphate <=> D-Erythrose 4-phosphate + D-Fructose 6-phosphate (R08575, EC 2.2.1.2). Catalysed by transaldolase: tal (FS418_07690).
  2-Oxoadipate <=> Glutaryl-CoA. 2-Oxoadipate + CoA + NAD+ <=> Glutaryl-CoA + CO2 + NADH + H+ (R01933, EC 1.2.1.-). Catalysed by dihydrolipoyl dehydrogenase: lpdA; 2-oxoglutarate dehydrogenase E2 component (dihydrolipoamide succinyltransferase): odhB.
  L-Arginine <=> Agmatine. L-Arginine <=> Agmatine + CO2 (R00566, EC 4.1.1.19). Catalysed by arginine decarboxylase: speA (FS418_11795).
  Prephenate <=> 3-(4-Hydroxyphenyl)pyruvate. Prephenate + NAD+ <=> 3-(4-Hydroxyphenyl)pyruvate + CO2 + NADH + H+ (R01728, EC 1.3.1.12). Catalysed by chorismate mutase / prephenate dehydrogenase: tyrA.
  (S)-Malate <=> Fumarate. (S)-Malate <=> Fumarate + H2O (R01082, EC 4.2.1.2). Catalysed by fumarate hydratase, class II: aspA (FS418_23495).
  beta-D-Glucose 6-phosphate <=> D-Glucono-1,5-lactone 6-phosphate. beta-D-Glucose 6-phosphate + NADP+ <=> D-Glucono-1,5-lactone 6-phosphate + NADPH + H+ (R02736, EC 1.1.1.363, 1.1.1.49). Catalysed by glucose-6-phosphate 1-dehydrogenase: zwf (FS418_12835).
  6-Phospho-D-gluconate <=> D-Ribulose 5-phosphate. 6-Phospho-D-gluconate + NADP+ <=> D-Ribulose 5-phosphate + CO2 + NADPH + H+ (R01528, EC 1.1.1.44). Catalysed by 6-phosphogluconate dehydrogenase: gndA (FS418_08395).
  6-Phospho-D-gluconate <=> D-Ribulose 5-phosphate. 6-Phospho-D-gluconate + NAD+ <=> D-Ribulose 5-phosphate + CO2 + NADH + H+ (R10221, EC 1.1.1.343). Catalysed by 6-phosphogluconate dehydrogenase: gndA.
  beta-D-Glucose 6-phosphate <=> D-Glucono-1,5-lactone 6-phosphate. beta-D-Glucose 6-phosphate + NAD+ <=> D-Glucono-1,5-lactone 6-phosphate + NADH + H+ (R10907, EC 1.1.1.363). Catalysed by glucose-6-phosphate 1-dehydrogenase: zwf.
  1D-myo-Inositol 3-phosphate <=> myo-Inositol. 1D-myo-Inositol 3-phosphate + H2O <=> myo-Inositol + Orthophosphate (R01187, EC 3.1.3.25). Catalysed by myo-inositol-1(or 4)-monophosphatase: suhB (FS418_16780).
  Starch <=> D-Glucose 1-phosphate. Starch + Orthophosphate <=> Amylose + D-Glucose 1-phosphate (R02111, EC 2.4.1.1). Catalysed by 4-alpha-glucanotransferase: malQ (FS418_08135).
  O-Succinyl-L-homoserine <=> Succinate + L-Cystathionine. O-Succinyl-L-homoserine + L-Cysteine <=> L-Cystathionine + Succinate (R03260, EC 2.5.1.48). Catalysed by cystathionine gamma-synthase: metB (FS418_04605).
  Succinate <=> Succinyl-CoA. ATP + Succinate + CoA <=> ADP + Orthophosphate + Succinyl-CoA (R00405, EC 6.2.1.5). Catalysed by succinyl-CoA synthetase alpha subunit: sucD (FS418_10780); succinyl-CoA synthetase beta subunit: sucC (FS418_10775).
  Succinate <=> Fumarate. Quinone + Succinate <=> Hydroquinone + Fumarate (R02164, EC 1.3.5.1). Catalysed by succinate dehydrogenase flavoprotein subunit: sdhA (FS418_10755); succinate dehydrogenase iron-sulfur subunit: sdhB (FS418_10760); succinate dehydrogenase membrane anchor subunit: sdhD (FS418_10750).
  L-Threonine <=> 2-Oxobutanoate. L-Threonine <=> 2-Oxobutanoate + Ammonia (R00996, EC 4.3.1.19). Catalysed by threonine dehydratase: ilvA.
  Aminofructose 6-phosphate <=> Iminoerythrose 4-phosphate. Aminofructose 6-phosphate + D-Ribose 5-phosphate <=> Iminoerythrose 4-phosphate + Sedoheptulose 7-phosphate (R06590, EC 2.2.1.1). Catalysed by transketolase: tkt.
  IMP <=> 1-(5'-Phosphoribosyl)-5-formamido-4-imidazolecarboxamide. IMP + H2O <=> 1-(5'-Phosphoribosyl)-5-formamido-4-imidazolecarboxamide (R01127, EC 3.5.4.10). Catalysed by phosphoribosylaminoimidazolecarboxamide formyltransferase / IMP cyclohydrolase: purH (FS418_03640).
  Xanthosine 5'-phosphate <=> Xanthine. Xanthosine 5'-phosphate + Diphosphate <=> Xanthine + 5-Phospho-alpha-D-ribose 1-diphosphate (R02142, EC 2.4.2.8). Catalysed by hypoxanthine phosphoribosyltransferase: hpt (FS418_05415).
  Xanthosine <=> Xanthine. Xanthosine + Orthophosphate <=> Xanthine + alpha-D-Ribose 1-phosphate (R02297, EC 2.4.2.1). Catalysed by purine-nucleoside phosphorylase: deoD (FS418_19310), deoD (FS418_20215).
  L-Asparagine <=> L-Aspartate. L-Asparagine + H2O <=> L-Aspartate + Ammonia (R00485, EC 3.5.1.1). Catalysed by L-asparaginase: ansA (FS418_14185).
  Sulfate <=> Adenylyl sulfate. ATP + Sulfate <=> Diphosphate + Adenylyl sulfate (R00529, EC 2.7.7.4). Catalysed by sulfate adenylyltransferase subunit 2: cysD (FS418_17260).
  Ethanol <=> Acetaldehyde. Ethanol + NAD+ <=> Acetaldehyde + NADH + H+ (R00754, EC 1.1.1.1). Catalysed by acetaldehyde dehydrogenase / alcohol dehydrogenase: adhE (FS418_14360).
  5-Phosphoribosylamine <=> 5-Phospho-alpha-D-ribose 1-diphosphate. 5-Phosphoribosylamine + Diphosphate + L-Glutamate <=> L-Glutamine + 5-Phospho-alpha-D-ribose 1-diphosphate + H2O (R01072, EC 2.4.2.14). Catalysed by amidophosphoribosyltransferase: purF (FS418_09975).
  (S)-3-Hydroxybutanoyl-CoA <=> Acetoacetyl-CoA. (S)-3-Hydroxybutanoyl-CoA + NAD+ <=> Acetoacetyl-CoA + NADH + H+ (R01975, EC 1.1.1.35). Catalysed by 3-hydroxyacyl-CoA dehydrogenase / enoyl-CoA hydratase / 3-hydroxybutyryl-CoA epimerase: fadJ (FS418_09820); 3-hydroxyacyl-CoA dehydrogenase / enoyl-CoA hydratase / 3-hydroxybutyryl-CoA epimerase / enoyl-CoA isomerase: fadB (FS418_00095).
  N-Acetylornithine <=> N-Acetyl-L-glutamate 5-semialdehyde. N-Acetylornithine + 2-Oxoglutarate <=> N-Acetyl-L-glutamate 5-semialdehyde + L-Glutamate (R02283, EC 2.6.1.11). Catalysed by acetylornithine/N-succinyldiaminopimelate aminotransferase: astC (FS418_22905).
  (S)-3-Hydroxybutanoyl-CoA <=> Crotonoyl-CoA. (S)-3-Hydroxybutanoyl-CoA <=> Crotonoyl-CoA + H2O (R03026, EC 4.2.1.17). Catalysed by 3-hydroxyacyl-CoA dehydrogenase / enoyl-CoA hydratase / 3-hydroxybutyryl-CoA epimerase: fadJ; 3-hydroxyacyl-CoA dehydrogenase / enoyl-CoA hydratase / 3-hydroxybutyryl-CoA epimerase / enoyl-CoA isomerase: fadB.
  5'-Phosphoribosyl-N-formylglycinamide <=> 2-(Formamido)-N1-(5'-phosphoribosyl)acetamidine. ATP + 5'-Phosphoribosyl-N-formylglycinamide + L-Glutamine + H2O <=> ADP + Orthophosphate + 2-(Formamido)-N1-(5'-phosphoribosyl)acetamidine + L-Glutamate (R04463, EC 6.3.5.3). Catalysed by phosphoribosylformylglycinamidine synthase: purL (FS418_17910).
  2-(Formamido)-N1-(5'-phosphoribosyl)acetamidine <=> Aminoimidazole ribotide. ATP + 2-(Formamido)-N1-(5'-phosphoribosyl)acetamidine <=> ADP + Orthophosphate + Aminoimidazole ribotide (R04208, EC 6.3.3.1). Catalysed by phosphoribosylformylglycinamidine cyclo-ligase: purM (FS418_15790).
  1-(5'-Phosphoribosyl)-5-amino-4-(N-succinocarboxamide)-imidazole <=> 1-(5'-Phosphoribosyl)-5-amino-4-imidazolecarboxamide. 1-(5'-Phosphoribosyl)-5-amino-4-(N-succinocarboxamide)-imidazole <=> Fumarate + 1-(5'-Phosphoribosyl)-5-amino-4-imidazolecarboxamide (R04559, EC 4.3.2.2). Catalysed by adenylosuccinate lyase: purB (FS418_15495).
  1-(5'-Phosphoribosyl)-5-amino-4-imidazolecarboxamide <=> 1-(5'-Phosphoribosyl)-5-formamido-4-imidazolecarboxamide. 10-Formyltetrahydrofolate + 1-(5'-Phosphoribosyl)-5-amino-4-imidazolecarboxamide <=> Tetrahydrofolate + 1-(5'-Phosphoribosyl)-5-formamido-4-imidazolecarboxamide (R04560, EC 2.1.2.3). Catalysed by phosphoribosylaminoimidazolecarboxamide formyltransferase / IMP cyclohydrolase: purH.
  (2S,3S)-3-Hydroxy-2-methylbutanoyl-CoA <=> 2-Methylacetoacetyl-CoA. (2S,3S)-3-Hydroxy-2-methylbutanoyl-CoA + NAD+ <=> 2-Methylacetoacetyl-CoA + NADH + H+ (R04203, EC 1.1.1.35). Catalysed by 3-hydroxyacyl-CoA dehydrogenase / enoyl-CoA hydratase / 3-hydroxybutyryl-CoA epimerase: fadJ; 3-hydroxyacyl-CoA dehydrogenase / enoyl-CoA hydratase / 3-hydroxybutyryl-CoA epimerase / enoyl-CoA isomerase: fadB.
  (2S,3S)-3-Hydroxy-2-methylbutanoyl-CoA <=> 2-Methylbut-2-enoyl-CoA. (2S,3S)-3-Hydroxy-2-methylbutanoyl-CoA <=> 2-Methylbut-2-enoyl-CoA + H2O (R04204, EC 4.2.1.17). Catalysed by 3-hydroxyacyl-CoA dehydrogenase / enoyl-CoA hydratase / 3-hydroxybutyryl-CoA epimerase: fadJ; 3-hydroxyacyl-CoA dehydrogenase / enoyl-CoA hydratase / 3-hydroxybutyryl-CoA epimerase / enoyl-CoA isomerase: fadB.
  UDP-glucose <=> D-Glucose 1-phosphate. UTP + D-Glucose 1-phosphate <=> Diphosphate + UDP-glucose (R00289, EC 2.7.7.9). Catalysed by UTP--glucose-1-phosphate uridylyltransferase: galU (FS418_17070).
  Enzyme N6-(dihydrolipoyl)lysine + NAD+ <=> Enzyme N6-(lipoyl)lysine + NADH + H+ (R07618, EC 1.8.1.4). Catalysed by dihydrolipoyl dehydrogenase: lpdA.

[Modules complete in this genome]
  Cysteine biosynthesis, serine => cysteine (M00021)
  Leucine biosynthesis, 2-oxoisovalerate => 2-oxoisocaproate (M00432)
